wighteone and luteone biosynthesis in an organism or community that the file does not name
Subsystem of metaCycRxns (SysBioChalmers/RAVEN), a genome-scale metabolic model of an organism or community that the file does not name. It holds 6 reactions.

1. RXN-7781
   Genistein + DMAPP -> 8-prenyl-5,7,4'-trihydroxyisoflavone + PPi

2. RXN-7780
   Genistein + DMAPP -> 3'-prenyl-5,7,4'-trihydroxyisoflavone + PPi

3. RXN-7143
   Genistein + DMAPP -> Wighteone + PPi

4. formononetin,NADPH:oxygen oxidoreductase (2'-hydroxylating) (RXN-7141), EC 1.14.14.90
   Genistein + O2 + Red-NADPH-Hemoprotein-Reductases -> 2'-Hydroxygenistein + Flavin + H2O

5. RXN-7779
   DMAPP + 2'-Hydroxygenistein -> Licoisoflavone A + PPi

6. RXN-7142
   DMAPP + 2'-Hydroxygenistein -> Luteone + PPi